Nitrogen cycle - Cupriavidus sp. P-10
KEGG pathway cupp01310
Organism: Cupriavidus sp. P-10 (Prokaryotes > Bacteria > Betaproteobacteria > Cupriavidus)
Projected from a reference pathway through KEGG orthologs, so not all of it need apply to this organism.
Only part of this genome's gene assignments is listed here.
Class: Pathway map

This map is essentially the same as map00910 Nitrogen metabolism, but an emphasis here is how chemical compounds are transformed as a biogeochemical cycle and how different microorganisms are involved in specific transformation processes represented by KEGG module M numbers. They include: nitrogen fixation of converting atmospheric nitrogen to ammonia by diazotrophs, such as Rhizobium and Klebsiella, nitrification or oxidation of ammonia to nitrite and nitrate by denitrifying bacteria, such as Nitrosospira, denitrification or reduction of nitrate ultimately to molecular nitrogen by denitrifying bacteria, such as Pseudomonas, dissimilatory nitrate reduction from nitrate to ammonia by many bacteria including Enterobacteria, and annamox or anaerobic ammonium oxidation for conversion of nitrite and ammonium ion directly to molecular nitrogen by certain Planctomycetota. In the nitrogen cycle, eukaryotes are involved only in the energy-consuming assimilatory nitrate reduction. More details of organism groups responsible for each transformation step can be viewed from Taxonomy mapping.

## Dissimilatory nitrate reduction, nitrate => ammonia (module M00530, complete in this genome)
Step 1: Nitrate => Nitrite. Nitrite + Acceptor + H2O <=> Nitrate + Reduced acceptor (R00798, EC 1.7.99.-). Catalysed by nitrate reductase / nitrite oxidoreductase, alpha subunit: CTP10_R56660; nitrate reductase / nitrite oxidoreductase, beta subunit: narH (CTP10_R56670); nitrate reductase gamma subunit: narI (CTP10_R56690); nitrate reductase (cytochrome): napA (CTP10_R40510). Alternatively: Nitrate + Hydroquinone <=> Nitrite + Quinone + H2O (R09497, EC 1.7.5.1). Catalysed by nitrate reductase / nitrite oxidoreductase, alpha subunit: CTP10_R56660; nitrate reductase / nitrite oxidoreductase, beta subunit: narH; nitrate reductase gamma subunit: narI. Alternatively: 2 Ferrocytochrome + Nitrate <=> 2 Ferricytochrome + Nitrite + H2O (R03071, EC 1.9.6.1). Catalysed by nitrate reductase (cytochrome): napA.
Step 2: Nitrite => Ammonia. Ammonia + 3 NAD+ + 2 H2O <=> Nitrite + 3 NADH + 3 H+ (R00787, EC 1.7.1.15). Catalysed by nitrite reductase (NADH) large subunit: nirB (CTP10_R40000); nitrite reductase (NADH) small subunit: nirD (CTP10_R39990).

## Modules complete in this genome
* Dissimilatory nitrate reduction, nitrate => ammonia (M00530)
